AGORA2 Escherichia coli J53: Histidine metabolism
Organism: Escherichia coli J53
16 reactions and 16 genes.

- ATP + 5-Phospho-alpha-D-ribose 1-diphosphate -> Diphosphate + 1-(5-Phosphoribosyl)-ATP in the cytosol. ATP phosphoribosyltransferase (EC 2.4.2.17), encoded by 1144303.3.1781_1.peg. MetaNetX MNXR68424.
- H2O + 1-(5-Phosphoribosyl)-ATP -> H+ + Diphosphate + 1-(5-Phosphoribosyl)-AMP in the cytosol. phosphoribosyl-ATP pyrophosphatase (EC 3.6.1.31), encoded by 1144303.3.1774_5_4.peg. MetaNetX MNXR4426.
- H2O + 1-(5-Phosphoribosyl)-AMP -> 1-(5-Phosphoribosyl)-5-[(5-phosphoribosylamino)methylideneamino]imidazole-4-carboxamide in the cytosol. phosphoribosyl-AMP cyclohydrolase (EC 3.5.4.19), encoded by 1144303.3.1774_5_4.peg. MetaNetX MNXR4424.
- 1-(5-Phosphoribosyl)-5-[(5-phosphoribosylamino)methylideneamino]imidazole-4-carboxamide <-> 5-[(5-phospho-1-deoxyribulos-1-ylamino)methylideneamino]-1-(5-phosphoribosyl)imidazole-4-carboxamide in the cytosol. 1-(5-phosphoribosyl)-5-[(5-phosphoribosylamino)methylideneamino)imidazole-4-carboxamide isomerase (EC 5.3.1.16), encoded by 1144303.3.1776_6.peg. MetaNetX MNXR4439.
- L-glutamine + 5-[(5-phospho-1-deoxyribulos-1-ylamino)methylideneamino]-1-(5-phosphoribosyl)imidazole-4-carboxamide -> 5-Amino-1-(5-Phospho-D-ribosyl)imidazole-4-carboxamide + D-erythro-1-(Imidazol-4-yl)glycerol 3-phosphate + L-glutamate + H+ in the cytosol. Imidazole-glycerol-3-phosphate synthase (EC 2.4.2.-), encoded by 1144303.3.1777_7.peg. MetaNetX MNXR31741.
- D-erythro-1-(Imidazol-4-yl)glycerol 3-phosphate -> H2O + 3-(Imidazol-4-yl)-2-oxopropyl phosphate in the cytosol. imidazoleglycerol-phosphate dehydratase (EC 4.2.1.19), encoded by 1144303.3.1778_11_8.peg. MetaNetX MNXR3090.
- 2-Oxoglutarate + L-Histidinol phosphate <-> L-glutamate + 3-(Imidazol-4-yl)-2-oxopropyl phosphate in the cytosol. Histidinol-phosphate aminotransferase (EC 2.6.1.9), encoded by 1144303.3.1779_9.peg. MetaNetX MNXR31722.
- N-Formimidoyl-L-glutamate + H2O + H+ -> Formamide + L-glutamate in the cytosol. formimidoylglutamase (EC 3.5.3.8), encoded by OQE_RS01170. MetaNetX MNXR33152.
- H2O + L-Histidinol phosphate -> L-Histidinol + phosphate in the cytosol. histidinol-phosphatase (EC 3.1.3.15), encoded by 1144303.3.1778_11_8.peg. MetaNetX MNXR2969.
- H2O + L-Histidinol + 2 NAD+ -> 3 H+ + L-histidine + 2 NADH in the cytosol. histidinol dehydrogenase (EC 1.1.1.23), encoded by 1144303.3.1780_15.peg. MetaNetX MNXR2968.
- H+ + L-histidine -> CO2 + Histamine in the cytosol. Histidine Decarboxylase (EC 4.1.1.22, 4.1.1.28), encoded by OQE_RS00935 or WP_001005586.1. Rhea 20843; KEGG R01167; MetaNetX MNXR100581.
- L-Histidinol + NAD+ <-> H+ + L-Histidinal + NADH in the cytosol. L-histidinol:NAD+ oxidoreductase, encoded by (WP_000009594.1 or OQE_RS12465) or (OQE_RS12465 or WP_000009594.1). MetaNetX MNXR58251.
- H2O + L-Histidinal + NAD+ -> 2 H+ + L-histidine + NADH in the cytosol. L-histidinal:NAD+ oxidoreductase, encoded by (WP_000009594.1 or OQE_RS12465) or (OQE_RS12465 or WP_000009594.1). MetaNetX MNXR59227.
- H2O + imidazole-4-acetaldehyde + NAD+ -> 2 H+ + imidazol-4-ylacetate + NADH in the cytosol. Imidazole Acetaldeyde Dehydrogenase (EC 1.2.1.3), encoded by WP_000183980.1 or WP_000153502.1. Rhea 31062; KEGG R04065; MetaNetX MNXR95745.
- H2O + Indole-3-acetamide -> indole-3-acetate + Ammonium in the cytosol. iad[c] amidohydrolase (EC 3.5.1.4), encoded by OQE_RS03180. MetaNetX MNXR81679.
- H2O + N-Formyl-L-aspartate <-> L-aspartate + Formate in the cytosol. N-Formyl-L-aspartate amidohydrolase, encoded by OQE_RS11265.